One subsystem of Path2Models BMID000000142587, a genome-scale metabolic model of Francisella cf. novicida (strain 3523): 5 reactions and 2 genes.
The model assigns no subsystems; reactions are grouped by the KEGG pathway of their KEGG reaction, so a group may be only a fragment of its pathway. Arrows are two-way because the pipeline did not curate directions.

1. ATP:adenylylsulfate 3'-phosphotransferase, EC 2.7.1.25
   H(+) + 3'-phosphoadenosine-5'-phosphosulfate + ADP ⇌ adenosine 5'-phosphosulfate + ATP  (intracellular)
   Genes: FN3523_0851
   KEGG R00509

2. ATP:sulfate adenylyltransferase, EC 2.7.7.4
   H(+) + ATP + sulfate ⇌ diphosphate(3-) + adenosine 5'-phosphosulfate  (intracellular)
   Genes: FN3523_0848
   KEGG R00529

3. 3'-Phospho-5'-adenylyl sulfate 3'-phosphohydrolase, EC 3.1.3.7
   H2O + 3'-phosphoadenosine-5'-phosphosulfate ⇌ adenosine 5'-phosphosulfate + phosphate  (intracellular)
   Genes: FN3523_0851
   KEGG R00508

4. ADP:sulfate adenylyltransferase, EC 2.7.7.5
   H(+) + sulfate + ADP ⇌ adenosine 5'-phosphosulfate + phosphate  (intracellular)
   Genes: FN3523_0848
   KEGG R00530

5. Adenylylsulfate sulfohydrolase, EC 3.6.2.1
   H2O + adenosine 5'-phosphosulfate ⇌ 2 H(+) + AMP + sulfate  (intracellular)
   Genes: FN3523_0848
   KEGG R00531

Subsystem: Sulfur metabolism